Gut microbiome atlas model msp_1570: Histidine metabolism
Organism: Porphyromonas asaccharolytica (metagenomic species pangenome msp_1570)
7 reactions.
The model file names no subsystems; reactions are grouped by the subsystem or pathway that their identifiers have in BiGG, VMH, KEGG or MetaCyc, so a group may be only a fragment of its pathway.

1. Nalpha-(beta-alanyl)-L-histidine hydrolase, EC 3.4.13.3, 3.4.13.20
   H2O + Carnosine <-> beta-Alanine + L-Histidine  (cytosol)

2. 4-imidazolone-5-propanoate amidohydrolase, EC 3.5.2.7
   H2O + 4-Imidazolone-5-propanoate -> N-Formimino-L-glutamate  (cytosol)

3. 5-Formiminotetrahydrofolate:L-glutamate N-formiminotransferase, EC 2.1.2.5
   L-Glutamate + 5-Formiminotetrahydrofolate <-> Tetrahydrofolate + N-Formimino-L-glutamate  (cytosol)

4. 4,5-Dihydro-4-oxo-5-imidazolepropanoate hydro-lyase, EC 4.2.1.49
   4-Imidazolone-5-propanoate -> H2O + Urocanate  (cytosol)

5. L-Histidinol-phosphate phosphohydrolase, EC 3.1.3.15
   H2O + L-histidinol-phosphate -> Phosphate + H+ + L-Histidinol  (cytosol)

6. 5-Amino-2-oxopentanoate:2-oxoglutarate aminotransferase, EC 2.6.1.9
   2-Oxoglutarate + L-histidinol-phosphate <-> L-Glutamate + imidazole acetol-phosphate  (cytosol)

7. Imidazole-glycerol-3-phosphate synthase, EC 2.4.2.-, 4.1.3.-, 4.3.2.10
   L-Glutamine + phosphoribulosylformimino-AICAR-phosphate -> L-Glutamate + H+ + D-erythro-imidazol-glycerol-phosphate + AICAR  (cytosol)